One subsystem of Lactobacillus salivarius strain CICC 23174 (Tjmoutinho/Lactobacillus), a genome-scale metabolic model of Ligilactobacillus salivarius: 3 reactions and 4 genes.
The model file names no subsystems; reactions are grouped by the subsystem or pathway that their identifiers have in BiGG, VMH, KEGG or MetaCyc, so a group may be only a fragment of its pathway.

1. Sedoheptulose 1,7-bisphosphate D-glyceraldehyde-3-phosphate-lyase, EC 4.1.2.-, 4.1.2.13
   Sedoheptulose 1,7-bisphosphate <-> Glycerone-phosphate + D-Erythrose4-phosphate  (cytosol)
   Genes: 1624__SBML_DOT'SBML_DOT__peg_._98

2. D-Fructose 6-phosphate:D-glyceraldehyde-3-phosphate glycolaldehyde transferase, EC 2.2.1.1
   D-fructose-6-phosphate + Glyceraldehyde3-phosphate <-> D-Xylulose5-phosphate + D-Erythrose4-phosphate  (cytosol)
   Genes: 1624__SBML_DOT'SBML_DOT__peg_._1731

3. D-fructose-6-phosphate D-erythrose-4-phosphate-lyase (adding phosphate; acetyl-phosphate-forming), EC 4.1.2.22
   Phosphate + D-fructose-6-phosphate -> H2O + Acetylphosphate + D-Erythrose4-phosphate  (cytosol)
   Genes: 1624__SBML_DOT'SBML_DOT__peg_._1739 or 1624__SBML_DOT'SBML_DOT__peg_._656

Genes: 1624__SBML_DOT'SBML_DOT__peg_._98, 1624__SBML_DOT'SBML_DOT__peg_._1739, 1624__SBML_DOT'SBML_DOT__peg_._656, 1624__SBML_DOT'SBML_DOT__peg_._1731

Subsystem: Carbon fixation in photosynthetic organisms